One subsystem of AGORA2 Helicobacter pylori Hp H 11, a genome-scale metabolic model of Helicobacter pylori Hp H 11, version 2.01: 3 reactions and 4 genes.
Reactions are grouped by the subsystem they have in other AGORA2 strains.

1. Inositol-1, 4, 5-Trisphosphate 3-Kinase
   ATP + 1D-myo-inositol 1,4,5-trisphosphate(6-) -> ADP + H+ + 1D-myo-inositol 1,3,4,5-tetrakisphosphate(8-)  (cytoplasm)
   Genes: AYS41_RS06375 or WP_000833859.1
   MetaNetX MNXR101564

2. myo-Inositol-hexakisphosphate 6-phosphohydrolase
   H2O + myo-inositol hexakisphosphate(12-) <-> myo-inositol 1,3,4,5,6-pentakisphosphate(10-) + phosphate  (cytoplasm)
   Genes: AYS41_RS04085

3. ATP:1-phosphatidyl-1D-myo-inositol-4-phosphate 5-phosphotransferase
   ATP + 1-phosphatidyl-1D-myo-inositol 4-phosphate(3-) <-> ADP + H+ + phosphatidylinositol 4,5-bisphosphate  (cytoplasm)
   Genes: WP_001164284.1

Subsystem: Inositol phosphate metabolism